Glyoxylate and dicarboxylate metabolism in Clostridioides difficile QCD 97b34
Subsystem of AGORA2 Clostridioides difficile QCD 97b34, a genome-scale metabolic model of Clostridioides difficile QCD 97b34, version 2.01. It holds 14 reactions and 18 genes.

reaction | equation | compartment | EC | gene rule | PMID
Formate Dehydrogenase | Formate + NAD+ => CO2 + NADH | cytosol | 1.2.1.2 | QAD_RS0204245 or QAD_RS0216880 | -
Formamide hydro-lyase | Formamide <=> hydrogen cyanide + H2O | cytosol | - | QAD_RS0214690 or QAD_RS0215040 or QAD_RS0215045 | -
lacaldehyde reductase (S-propane-1,2-diol forming) | H+ + (S)-lactaldehyde + NADH <=> (S)-propane-1,2-diol + NAD+ | cytosol | 1.1.1.77 | WP_009891310.1 or WP_009891310.1 | -
Phosphoglycolate Phosphatase | 2-phosphonatoglycolate(3-) + H2O => glycolate + phosphate | cytosol | 3.1.3.18 | QAD_RS0218195 or WP_009892188.1 | -
Glycolate oxidase | glycolate + O2 => glyoxylate + Hydrogen peroxide | cytosol | 1.1.3.15 | QAD_RS0205830 and unknown gene | -
Glyoxylate Oxidase | glyoxylate + H2O + NAD+ => 2 H+ + NADH + oxalate(2-) | cytosol | - | WP_009893523.1 or QAD_RS0211345 | -
Glyoxylate:NADP+ oxidoreductase (CoA-oxalylating) | CoA + glyoxylate + NADP+ <=> NADPH + oxalyl-CoA | cytosol | - | WP_009892781.1 or WP_012816254.1 | -
Glycolate oxidase | glycolate + Ubiquinone-8 => glyoxylate + Ubiquinol-8 | cytosol | 1.1.3.15 | unknown genes and QAD_RS0205830 | -
Glycolate oxidase | glycolate + Menaquinone 8 => glyoxylate + Menaquinol 8 | cytosol | 1.1.3.15 | unknown genes and QAD_RS0205830 | -
Glycolate oxidase | 2-Demethylmenaquinone 8 + glycolate => 2-Demethylmenaquinol 8 + glyoxylate | cytosol | 1.1.3.15 | unknown genes and QAD_RS0205830 | -
L(+)-tartrate dehydratase | L-tartrate => H2O + Oxaloacetate | cytosol | 4.2.1.32 | QAD_RS0205040 or QAD_RS0205035 | -
tartronate semialdehyde reductase irreversible | 2-Hydroxy-3-oxopropanoate + H+ + NADH => D-glycerate + NAD+ | cytosol | - | (WP_009891083.1 or QAD_RS0214360) or (QAD_RS0214360 or WP_009891083.1) | -
Glycerate Kinase | ATP + D-glycerate => D-Glycerate 2-phosphate + ADP + H+ | cytosol | 2.7.1.165, 2.7.1.31 | QAD_RS0206770 | -
tartronate semialdehyde reductase, NADP | 2-Hydroxy-3-oxopropanoate + H+ + NADPH <=> D-glycerate + NADP+ | cytosol | 1.1.1.60 | (WP_009891083.1 or QAD_RS0214360) or (WP_009891083.1 or QAD_RS0214360) | -

Genes: QAD_RS0204245, QAD_RS0216880, QAD_RS0214690, QAD_RS0215040, QAD_RS0215045, WP_009893523.1, QAD_RS0211345, WP_009892781.1, WP_012816254.1, QAD_RS0206770, QAD_RS0205830, WP_009891310.1, QAD_RS0218195, WP_009892188.1, QAD_RS0205040, QAD_RS0205035, WP_009891083.1, QAD_RS0214360